# Metabolic pathways - Adhaeribacter swui (part 5 of 7)
KEGG pathway aswu01100
Organism: Adhaeribacter swui (Prokaryotes > Bacteria > Bacteroidota > Adhaeribacter)
Genes are placed on KEGG's reference pathway by orthology. The organism may not use every step.

Further reactions
  2-Dehydro-3-deoxy-D-arabino-heptonate 7-phosphate <=> 3-Dehydroquinate. 2-Dehydro-3-deoxy-D-arabino-heptonate 7-phosphate <=> 3-Dehydroquinate + Orthophosphate (R03083, EC 4.2.3.4). Catalysed by 3-dehydroquinate synthase: HUW51_09645, aroB (HUW51_15580).
  3-Dehydroquinate <=> 3-Dehydroshikimate. 3-Dehydroquinate <=> 3-Dehydroshikimate + H2O (R03084, EC 4.2.1.10). Catalysed by 3-dehydroquinate dehydratase II: aroQ (HUW51_20165).
  Shikimate <=> Shikimate 3-phosphate. ATP + Shikimate <=> ADP + Shikimate 3-phosphate (R02412, EC 2.7.1.71). Catalysed by shikimate kinase: HUW51_04845.
  Shikimate 3-phosphate <=> 5-O-(1-Carboxyvinyl)-3-phosphoshikimate. Phosphoenolpyruvate + Shikimate 3-phosphate <=> Orthophosphate + 5-O-(1-Carboxyvinyl)-3-phosphoshikimate (R03460, EC 2.5.1.19). Catalysed by 3-phosphoshikimate 1-carboxyvinyltransferase: aroA (HUW51_15585).
  Acetate <=> Acetyl-CoA. ATP + Acetate + CoA <=> AMP + Diphosphate + Acetyl-CoA (R00235, EC 6.2.1.1). Catalysed by acetyl-CoA synthetase: acs (HUW51_19920).
  L-Gulonate <=> L-Gulono-1,4-lactone. L-Gulono-1,4-lactone + H2O <=> L-Gulonate (R02933, EC 3.1.1.17). Catalysed by gluconolactonase: HUW51_19165, HUW51_19650, HUW51_23765.
  5,10-Methylenetetrahydrofolate <=> 5-Methyltetrahydrofolate. 5-Methyltetrahydrofolate + NAD+ <=> 5,10-Methylenetetrahydrofolate + NADH + H+ (R07168, EC 1.5.1.54). Catalysed by methylenetetrahydrofolate reductase (NADH): metF (HUW51_09675).
  2-Oxo-3-hydroxy-4-phosphobutanoate <=> O-Phospho-4-hydroxy-L-threonine. O-Phospho-4-hydroxy-L-threonine + 2-Oxoglutarate <=> 2-Oxo-3-hydroxy-4-phosphobutanoate + L-Glutamate (R05085, EC 2.6.1.52). Catalysed by phosphoserine aminotransferase: HUW51_14310, HUW51_20160.
  3-Amino-2-oxopropyl phosphate <=> Pyridoxine phosphate. 3-Amino-2-oxopropyl phosphate + 1-Deoxy-D-xylulose 5-phosphate <=> Pyridoxine phosphate + Orthophosphate + 2 H2O (R05838, EC 2.6.99.2). Catalysed by pyridoxine 5-phosphate synthase: HUW51_11155.
  Pyridoxine phosphate <=> Pyridoxal phosphate. Pyridoxine phosphate + Oxygen <=> Hydrogen peroxide + Pyridoxal phosphate (R00278, EC 1.4.3.5). Catalysed by pyridoxamine 5'-phosphate oxidase: pdxH (HUW51_21300).
  Thiamin monophosphate <=> Thiamine. Thiamin monophosphate + H2O <=> Thiamine + Orthophosphate (R02135, EC 3.1.3.100). Catalysed by ribosome biogenesis GTPase / thiamine phosphate phosphatase: rsgA (HUW51_20085).
  UDP-N-acetyl-alpha-D-glucosamine <=> UDP-2-acetamido-2,6-dideoxy-beta-L-arabino-hexos-4-ulose. UDP-N-acetyl-alpha-D-glucosamine <=> UDP-2-acetamido-2,6-dideoxy-beta-L-arabino-hexos-4-ulose + H2O (R09697, EC 4.2.1.115). Catalysed by UDP-N-acetylglucosamine 4,6-dehydratase: pseB (HUW51_16235).
  L-Histidine <=> Urocanate. L-Histidine <=> Urocanate + Ammonia (R01168, EC 4.3.1.3). Catalysed by histidine ammonia-lyase: HUW51_20600.
  N-Formimino-L-glutamate <=> L-Glutamate. N-Formimino-L-glutamate + H2O <=> L-Glutamate + Formamide (R02285, EC 3.5.3.8). Catalysed by formiminoglutamase: HUW51_11420.
  L-Threonine <=> 2-Oxobutanoate. L-Threonine <=> 2-Oxobutanoate + Ammonia (R00996, EC 4.3.1.19). Catalysed by threonine dehydratase: ilvA.
  7,8-Dihydroneopterin 3'-triphosphate <=> 6-Pyruvoyltetrahydropterin. 7,8-Dihydroneopterin 3'-triphosphate <=> 6-Pyruvoyltetrahydropterin + Triphosphate (R04286, EC 4.2.3.12). Catalysed by 6-pyruvoyltetrahydropterin/6-carboxytetrahydropterin synthase: HUW51_01410, HUW51_01630.
  Ammonia <=> L-Glutamine. ATP + L-Glutamate + Ammonia <=> ADP + Orthophosphate + L-Glutamine (R00253, EC 6.3.1.2). Catalysed by glutamine synthetase: HUW51_21825.
  UDP-2,4-bis(acetamido)-2,4,6-trideoxy-beta-L-altropyranose <=> 2,4-Bis(acetamido)-2,4,6-trideoxy-beta-L-altropyranose. UDP-2,4-bis(acetamido)-2,4,6-trideoxy-beta-L-altropyranose + H2O <=> 2,4-Bis(acetamido)-2,4,6-trideoxy-beta-L-altropyranose + UDP (R09834, EC 3.6.1.57). Catalysed by UDP-2,4-diacetamido-2,4,6-trideoxy-beta-L-altropyranose hydrolase: pseG (HUW51_16220).
  L-Arginine <=> L-Ornithine + Urea. L-Arginine + H2O <=> L-Ornithine + Urea (R00551, EC 3.5.3.1). Catalysed by arginase: HUW51_02025, HUW51_18520.
  4-Fumarylacetoacetate <=> Acetoacetate + Fumarate. Acetoacetate + Fumarate <=> 4-Fumarylacetoacetate + H2O (R01364, EC 3.7.1.2). Catalysed by fumarylacetoacetase: fahA (HUW51_23390).
  Propanoyl-CoA <=> Propenoyl-CoA. Electron-transferring flavoprotein + Propanoyl-CoA <=> Reduced electron-transferring flavoprotein + Propenoyl-CoA (R04432, EC 1.3.8.1). Catalysed by butyryl-CoA dehydrogenase: HUW51_10615.
  L-Ribulose 5-phosphate <=> D-Xylulose 5-phosphate (R05850, EC 5.1.3.4). Catalysed by L-ribulose-5-phosphate 4-epimerase: HUW51_23130.
  4'-Dephosphorylated 1-PEtN-KDO-lipid A <=> H. pylori KDO-lipid A. 4'-Dephosphorylated 1-PEtN-KDO-lipid A + H2O <=> H. pylori KDO-lipid A + (R)-3-(Tetradecanoyloxy)hexadecanoic acid (R12204, EC 3.1.1.-). Catalysed by lipid A 3-O-deacylase: HUW51_16025.
  UDP-glucose <=> Amylose. UDP-glucose + Amylose <=> UDP + Amylose (R00292, EC 2.4.1.11). Catalysed by glycogen synthase: HUW51_03510.
  8-Amino-7-(carboxyamino)nonanoate <=> Dethiobiotin. 8-Amino-7-(carboxyamino)nonanoate + ATP <=> Dethiobiotin + ADP + Orthophosphate (R12934, EC 6.3.3.3). Catalysed by dethiobiotin synthetase: bioD.
  L-Glutamate + L-Cysteine <=> gamma-L-Glutamyl-L-cysteine. ATP + L-Glutamate + L-Cysteine <=> ADP + Orthophosphate + gamma-L-Glutamyl-L-cysteine (R00894, EC 6.3.2.2). Catalysed by glutamate---cysteine ligase / carboxylate-amine ligase: HUW51_18470.
  L-Histidine <=> Hercynine. L-Histidine + 3 S-Adenosyl-L-methionine + H+ <=> Hercynine + 3 S-Adenosyl-L-homocysteine (R01169, EC 2.1.1.44). Catalysed by L-histidine Nalpha-methyltransferase: egtD (HUW51_18210).
  Decaprenol phosphate + UDP-N-acetyl-D-glucosamine <=> GlcNAc-pyrophosphoryldecaprenol. UDP-N-acetyl-D-glucosamine + Decaprenol phosphate <=> UMP + GlcNAc-pyrophosphoryldecaprenol (R12075, EC 2.7.8.35). Catalysed by UDP-GlcNAc:undecaprenyl-phosphate/decaprenyl-phosphate GlcNAc-1-phosphate transferase: HUW51_06675.
  1D-myo-Inositol 3-phosphate <=> myo-Inositol. 1D-myo-Inositol 3-phosphate + H2O <=> myo-Inositol + Orthophosphate (R01187, EC 3.1.3.25). Catalysed by myo-inositol-1(or 4)-monophosphatase: HUW51_08245.
  N-Acetylputrescine <=> N4-Acetylaminobutanal. N-Acetylputrescine + H2O + Oxygen <=> N4-Acetylaminobutanal + Ammonia + Hydrogen peroxide (R04025, EC 1.4.3.4). Catalysed by monoamine oxidase: HUW51_09210, HUW51_19490.
  D-Ribulose 5-phosphate + Formaldehyde <=> D-arabino-Hex-3-ulose 6-phosphate (R05338, EC 4.1.2.43). Catalysed by 3-hexulose-6-phosphate synthase: HUW51_20280.
  2,5-Dioxopentanoate <=> 2-Oxoglutarate. 2,5-Dioxopentanoate + NADP+ + H2O <=> 2-Oxoglutarate + NADPH + H+ (R00264, EC 1.2.1.26). Catalysed by 2,5-dioxopentanoate dehydrogenase: HUW51_13560.
  4-Amino-5-hydroxymethyl-2-methylpyrimidine diphosphate + 4-Methyl-5-(2-phosphooxyethyl)thiazole <=> Thiamin monophosphate. 4-Amino-5-hydroxymethyl-2-methylpyrimidine diphosphate + 4-Methyl-5-(2-phosphooxyethyl)thiazole <=> Diphosphate + Thiamin monophosphate (R03223, EC 2.5.1.3). Catalysed by thiamine-phosphate pyrophosphorylase: HUW51_08810.
  alpha-Carotene <=> Zeinoxanthin. alpha-Carotene + 2 Reduced ferredoxin + H+ + Oxygen <=> Zeinoxanthin + 2 Oxidized ferredoxin + H2O (R07530, EC 1.14.15.24). Catalysed by beta-carotene 3-hydroxylase: HUW51_16645.
  1,6-Anhydro-N-acetyl-beta-muramate <=> N-Acetylmuramic acid 6-phosphate. ATP + 1,6-Anhydro-N-acetyl-beta-muramate + H2O <=> ADP + N-Acetylmuramic acid 6-phosphate (R12755, EC 2.7.1.170). Catalysed by anhydro-N-acetylmuramic acid kinase: HUW51_04165.
  Succinate semialdehyde <=> Succinate. Succinate semialdehyde + NAD+ + H2O <=> Succinate + NADH + H+ (R00713, EC 1.2.1.16). Catalysed by succinate-semialdehyde dehydrogenase / glutarate-semialdehyde dehydrogenase: HUW51_15535.
  Succinate semialdehyde <=> Succinate. Succinate semialdehyde + NADP+ + H2O <=> Succinate + NADPH + H+ (R00714, EC 1.2.1.16, 1.2.1.79). Catalysed by succinate-semialdehyde dehydrogenase / glutarate-semialdehyde dehydrogenase: HUW51_15535.
  L-Arogenate <=> L-Phenylalanine. L-Arogenate <=> L-Phenylalanine + H2O + CO2 (R00691, EC 4.2.1.51). Catalysed by prephenate dehydratase: HUW51_10380.
  L-Glutamate 5-semialdehyde <=> L-Glutamate. L-Glutamate 5-semialdehyde + NADP+ + H2O <=> L-Glutamate + NADPH + H+ (R13148, EC 1.2.1.88). Catalysed by 1-pyrroline-5-carboxylate dehydrogenase: pruA (HUW51_12140).
  GDP-4-dehydro-6-deoxy-D-mannose <=> GDP-L-fucose. GDP-L-fucose + NADP+ <=> GDP-4-dehydro-6-deoxy-D-mannose + NADPH + H+ (R05692, EC 1.1.1.271). Catalysed by GDP-L-fucose synthase: HUW51_06070.
  UDP-N-acetyl-alpha-D-glucosamine <=> UDP-N-acetyl-D-mannosamine (R00420, EC 5.1.3.14). Catalysed by UDP-N-acetylglucosamine 2-epimerase (non-hydrolysing): wecB (HUW51_06100), wecB (HUW51_14215).
  UDP-alpha-D-galactose <=> UDP-alpha-D-galactofuranose (R00505, EC 5.4.99.9). Catalysed by UDP-galactopyranose mutase: glf (HUW51_03155).
  Hexadecanoic acid <=> Palmitoyl-CoA. ATP + Hexadecanoic acid + CoA <=> AMP + Palmitoyl-CoA + Diphosphate (R01280, EC 6.2.1.3). Catalysed by long-chain-fatty-acid---CoA ligase: HUW51_11425.
  Ubiquinone + NADH + H+ => Ubiquinol + NAD+. Ubiquinone + NADH + H+ + 4 H+ <=> Ubiquinol + NAD+ + 4 H+ (R11945, EC 7.1.1.2). Catalysed by NADH-quinone oxidoreductase subunit A: HUW51_06540, HUW51_12130; NADH-quinone oxidoreductase subunit B: HUW51_12125; NADH-quinone oxidoreductase subunit C: HUW51_06550, HUW51_12120; NADH-quinone oxidoreductase subunit D: HUW51_06555, HUW51_12115; NADH-quinone oxidoreductase subunit E: HUW51_12110; NADH-quinone oxidoreductase subunit F: nuoF (HUW51_12105); NADH-quinone oxidoreductase subunit G: HUW51_12100; NADH-quinone oxidoreductase subunit H: nuoH (HUW51_12095), HUW51_18590; NADH-quinone oxidoreductase subunit I: HUW51_12090; NADH-quinone oxidoreductase subunit J: HUW51_12085, HUW51_18600; NADH-quinone oxidoreductase subunit K: nuoK (HUW51_12080); NADH-quinone oxidoreductase subunit L: nuoL (HUW51_12075), nuoL (HUW51_18610); NADH-quinone oxidoreductase subunit M: HUW51_12070, HUW51_18615; NADH-quinone oxidoreductase subunit N: HUW51_12065, HUW51_18620; NADH dehydrogenase (ubiquinone) Fe-S protein 7: HUW51_06545; NAD(P)H-quinone oxidoreductase subunit I: HUW51_18595.
  D-Ribose 5-phosphate <=> 5-Phospho-alpha-D-ribose 1-diphosphate. ATP + D-Ribose 5-phosphate <=> AMP + 5-Phospho-alpha-D-ribose 1-diphosphate (R01049, EC 2.7.6.1). Catalysed by ribose-phosphate pyrophosphokinase: HUW51_14860.
  Thiosulfate <=> Sulfate. Thiosulfate + 5 H2O + 8 Ferricytochrome c <=> 2 Sulfate + 8 Ferrocytochrome c + 10 H+ (R10151). Catalysed by sulfane dehydrogenase subunit SoxC: soxC (HUW51_11640); S-disulfanyl-L-cysteine oxidoreductase SoxD: HUW51_11635.
  2-Oxoadipate <=> Glutaryl-CoA. 2-Oxoadipate + CoA + NAD+ <=> Glutaryl-CoA + CO2 + NADH + H+ (R01933, EC 1.2.1.-). Catalysed by dihydrolipoyl dehydrogenase: lpdA; 2-oxoglutarate dehydrogenase E2 component (dihydrolipoamide succinyltransferase): HUW51_04100, odhB.
  Malonyl-[acyl-carrier protein] + Hexadecanoyl-[acp] <=> 3-Oxostearoyl-[acp]. Hexadecanoyl-[acp] + Malonyl-[acyl-carrier protein] <=> 3-Oxostearoyl-[acp] + Acyl-carrier protein + CO2 (R07762, EC 2.3.1.179). Catalysed by 3-oxoacyl-[acyl-carrier-protein] synthase II: fabF.
  3-Oxostearoyl-[acp] <=> (3R)-3-Hydroxyoctadecanoyl-[acyl-carrier protein]. 3-Oxostearoyl-[acp] + NADPH + H+ <=> (3R)-3-Hydroxyoctadecanoyl-[acyl-carrier protein] + NADP+ (R07763, EC 1.1.1.100). Catalysed by 3-oxoacyl-[acyl-carrier protein] reductase: fabG, HUW51_06870, HUW51_08875, HUW51_13340, HUW51_21060.
  (2E)-Octadecenoyl-[acp] <=> Octadecanoyl-[acyl-carrier protein]. (2E)-Octadecenoyl-[acp] + NADH + H+ <=> Octadecanoyl-[acyl-carrier protein] + NAD+ (R07765, EC 1.3.1.9). Catalysed by enoyl-[acyl-carrier protein] reductase I: HUW51_06420.
  Links beta-Carotene and Zeaxanthin. beta-Carotene + 4 Reduced ferredoxin + 2 H+ + 2 Oxygen <=> Zeaxanthin + 4 Oxidized ferredoxin + 2 H2O (R09747, EC 1.14.15.24). Catalysed by beta-carotene 3-hydroxylase: HUW51_16645.
  Zeaxanthin <=> Adonixanthin. Zeaxanthin + 2 Reduced acceptor + 2 Oxygen <=> Adonixanthin + 2 Acceptor + 3 H2O (R07571, EC 1.14.99.64). Catalysed by beta-carotene/zeaxanthin 4-ketolase: HUW51_16685.
  Adonixanthin <=> Astaxanthin. Adonixanthin + 2 Reduced acceptor + 2 Oxygen <=> Astaxanthin + 2 Acceptor + 3 H2O (R07573, EC 1.14.99.64). Catalysed by beta-carotene/zeaxanthin 4-ketolase: HUW51_16685.
  Acyl-carrier protein <=> Pantetheine 4'-phosphate. Acyl-carrier protein + H2O <=> Pantetheine 4'-phosphate + Apo-[acyl-carrier protein] (R01623, EC 3.1.4.14). Catalysed by acyl carrier protein phosphodiesterase: HUW51_21745.
  Hexadecanoyl-[acp] <=> Hexadecenoyl-[acyl-carrier protein]. Hexadecanoyl-[acp] + 2 Reduced ferredoxin + Oxygen + 2 H+ <=> Hexadecenoyl-[acyl-carrier protein] + 2 Oxidized ferredoxin + 2 H2O (R08161, EC 1.14.19.2). Catalysed by acyl-[acyl-carrier protein] desaturase: HUW51_20060.
  Acetoacetyl-CoA <=> Acetoacetate. Succinyl-CoA + Acetoacetate <=> Succinate + Acetoacetyl-CoA (R00410, EC 2.8.3.5). Catalysed by 3-oxoacid CoA-transferase subunit A: HUW51_20625; 3-oxoacid CoA-transferase subunit B: HUW51_20615.
  Acetoacetyl-CoA <=> (S)-3-Hydroxybutanoyl-CoA. (S)-3-Hydroxybutanoyl-CoA + NADP+ <=> Acetoacetyl-CoA + NADPH + H+ (R01976, EC 1.1.1.157). Catalysed by 3-hydroxybutyryl-CoA dehydrogenase: HUW51_19765.
  Propanoyl-CoA <=> Propanoyl phosphate. Propanoyl-CoA + Orthophosphate <=> Propanoyl phosphate + CoA (R00921, EC 2.3.1.8). Catalysed by phosphate acetyltransferase: pta.
  Propanoyl-CoA <=> 2-Methylacetoacetyl-CoA. Propanoyl-CoA + Acetyl-CoA <=> CoA + 2-Methylacetoacetyl-CoA (R00927, EC 2.3.1.16). Catalysed by acetyl-CoA acyltransferase: HUW51_11440.
  Fumarate <=> L-Aspartate. L-Aspartate <=> Fumarate + Ammonia (R00490, EC 4.3.1.1). Catalysed by aspartate ammonia-lyase: aspA (HUW51_12845).
  L-Glutamate <=> L-Glutamine. L-Glutamine + H2O <=> L-Glutamate + Ammonia (R00256, EC 3.5.1.2, 6.3.5.5). Catalysed by carbamoyl-phosphate synthase large subunit: carB; carbamoyl-phosphate synthase small subunit: carA; phosphoribosylformylglycinamidine synthase subunit PurQ / glutaminase: purQ.
  2-Oxoglutaramate <=> 2-Oxoglutarate. 2-Oxoglutaramate + H2O <=> 2-Oxoglutarate + Ammonia (R00269, EC 3.5.1.3). Catalysed by omega-amidase: HUW51_02655.
  L-Glutamate <=> D-Glutamate (R00260, EC 5.1.1.3). Catalysed by glutamate racemase: murI (HUW51_18565).
  2-Oxoglutarate <=> L-Glutamate. 2 L-Glutamate + NADP+ <=> L-Glutamine + 2-Oxoglutarate + NADPH + H+ (R00114, EC 1.4.1.13). Catalysed by glutamate synthase (NADPH) large chain: gltB; glutamate synthase (NADPH) small chain: HUW51_02260.
  L-Glutamate <=> (S)-1-Pyrroline-5-carboxylate. (S)-1-Pyrroline-5-carboxylate + NAD+ + 2 H2O <=> L-Glutamate + NADH + H+ (R00707, EC 1.2.1.88). Catalysed by 1-pyrroline-5-carboxylate dehydrogenase: pruA.
  2-Oxoglutarate <=> L-Glutamate. L-Glutamate + NAD+ + H2O <=> 2-Oxoglutarate + Ammonia + NADH + H+ (R00243, EC 1.4.1.3). Catalysed by glutamate dehydrogenase (NAD(P)+): HUW51_04315.
  Glycine + 2-Oxoglutarate <=> Glyoxylate + L-Glutamate. Glycine + H2O + Oxygen <=> Glyoxylate + Ammonia + Hydrogen peroxide (R00366, EC 1.4.3.3). Catalysed by D-amino-acid oxidase: HUW51_09195.
  (4R)-4-Hydroxy-2-oxoglutarate <=> L-erythro-4-Hydroxyglutamate. L-erythro-4-Hydroxyglutamate + 2-Oxoglutarate <=> (4R)-4-Hydroxy-2-oxoglutarate + L-Glutamate (R05052, EC 2.6.1.1). Catalysed by aspartate aminotransferase: HUW51_03935, HUW51_18205.
  L-erythro-4-Hydroxyglutamate <=> L-1-Pyrroline-3-hydroxy-5-carboxylate. L-1-Pyrroline-3-hydroxy-5-carboxylate + NAD+ + 2 H2O <=> L-erythro-4-Hydroxyglutamate + NADH + H+ (R04444, EC 1.2.1.88). Catalysed by 1-pyrroline-5-carboxylate dehydrogenase: pruA.
  L-erythro-4-Hydroxyglutamate <=> L-1-Pyrroline-3-hydroxy-5-carboxylate. L-1-Pyrroline-3-hydroxy-5-carboxylate + NADP+ + 2 H2O <=> L-erythro-4-Hydroxyglutamate + NADPH + H+ (R04445, EC 1.2.1.88). Catalysed by 1-pyrroline-5-carboxylate dehydrogenase: pruA.
  L-erythro-4-Hydroxyglutamate <=> L-4-Hydroxyglutamate semialdehyde. L-erythro-4-Hydroxyglutamate + NADH + H+ <=> L-4-Hydroxyglutamate semialdehyde + NAD+ + H2O (R05051, EC 1.2.1.88). Catalysed by 1-pyrroline-5-carboxylate dehydrogenase: pruA.
  Hydroxypyruvate <=> 2-Hydroxy-3-oxopropanoate (R01394, EC 5.3.1.22). Catalysed by hydroxypyruvate isomerase: HUW51_06825, HUW51_12920.
  Glycine <=> L-2-Amino-3-oxobutanoic acid. Acetyl-CoA + Glycine <=> CoA + L-2-Amino-3-oxobutanoic acid (R00371, EC 2.3.1.29). Catalysed by glycine C-acetyltransferase: kbl (HUW51_04895), HUW51_20900.
  Glycine <=> L-Threonine. L-Threonine <=> Glycine + Acetaldehyde (R00751, EC 4.1.2.48). Catalysed by threonine aldolase: HUW51_18105.
  L-Aspartate <=> D-Aspartate (R00491, EC 5.1.1.13). Catalysed by aspartate racemase: HUW51_08855.
  Acetate <=> Acetyl adenylate. ATP + Acetate <=> Diphosphate + Acetyl adenylate (R00316, EC 6.2.1.1). Catalysed by acetyl-CoA synthetase: acs.
  Acetyl adenylate <=> Acetyl-CoA. Acetyl adenylate + CoA <=> AMP + Acetyl-CoA (R00236, EC 6.2.1.1). Catalysed by acetyl-CoA synthetase: acs.
  alpha-D-Ribose 1,2-cyclic phosphate 5-phosphate <=> D-Ribose 1,5-bisphosphate. alpha-D-Ribose 1,2-cyclic phosphate 5-phosphate + H2O <=> D-Ribose 1,5-bisphosphate (R10205, EC 3.1.4.55). Catalysed by phosphoribosyl 1,2-cyclic phosphate phosphodiesterase: HUW51_12960.
  Pyruvate <=> Acetyl-CoA. Pyruvate + CoA + NAD+ <=> Acetyl-CoA + CO2 + NADH + H+ (R00209, EC 1.2.1.104). Catalysed by pyruvate dehydrogenase E1 component subunit alpha: pdhA (HUW51_07345); pyruvate dehydrogenase E1 component subunit beta: HUW51_20570; dihydrolipoyl dehydrogenase: lpdA; pyruvate dehydrogenase E2 component (dihydrolipoyllysine-residue acetyltransferase): HUW51_18015.
  Pyruvate <=> (R)-Lactate. (R)-Lactate + NAD+ <=> Pyruvate + NADH + H+ (R00704, EC 1.1.1.28). Catalysed by D-lactate dehydrogenase: HUW51_02845.
  Pyruvate <=> L-Cysteine. L-Cysteine + H2O <=> Hydrogen sulfide + Pyruvate + Ammonia (R00782, EC 4.4.1.1). Catalysed by cystathionine gamma-lyase: HUW51_10310.
  L-Cystine <=> Thiocysteine. L-Cystine + H2O <=> Pyruvate + Ammonia + Thiocysteine (R02408, EC 4.4.1.1). Catalysed by cystathionine gamma-lyase: HUW51_10310.
  L-Cysteate <=> 3-Sulfopyruvate. L-Cysteate + 2-Oxoglutarate <=> 3-Sulfopyruvate + L-Glutamate (R02433, EC 2.6.1.1). Catalysed by aspartate aminotransferase: HUW51_03935, HUW51_18205.
  D-Alanine <=> D-Alanyl-D-alanine. ATP + 2 D-Alanine <=> ADP + Orthophosphate + D-Alanyl-D-alanine (R01150, EC 6.3.2.4). Catalysed by D-alanine-D-alanine ligase: HUW51_23295.
  Pyruvate <=> Mercaptopyruvate. Mercaptopyruvate + Thioredoxin <=> Hydrogen sulfide + Pyruvate + Thioredoxin disulfide (R03105, EC 2.8.1.2). Catalysed by thiosulfate/3-mercaptopyruvate sulfurtransferase: HUW51_16455.
  Pyruvate <=> Acetate. Pyruvate + Ubiquinone + H2O <=> Acetate + Ubiquinol + CO2 (R03145, EC 1.2.5.1). Catalysed by pyruvate dehydrogenase (quinone): HUW51_15830.
  3-Sulfinylpyruvate <=> 3-Sulfino-L-alanine. 3-Sulfino-L-alanine + 2-Oxoglutarate <=> 3-Sulfinylpyruvate + L-Glutamate (R02619, EC 2.6.1.1). Catalysed by aspartate aminotransferase: HUW51_03935, HUW51_18205.
  L-Cysteine + [Enzyme]-cysteine <=> [Enzyme]-S-sulfanylcysteine. [Enzyme]-cysteine + L-Cysteine <=> [Enzyme]-S-sulfanylcysteine + L-Alanine (R07460, EC 2.8.1.7). Catalysed by cysteine desulfurase: HUW51_11275, HUW51_19810.
  Mercaptopyruvate <=> L-Cysteine. L-Cysteine + 2-Oxoglutarate <=> Mercaptopyruvate + Glutamate (R00896, EC 2.6.1.1). Catalysed by aspartate aminotransferase: HUW51_03935, HUW51_18205.
  Phosphoenolpyruvate <=> Pyruvate. Nucleoside triphosphate + Pyruvate <=> NDP + Phosphoenolpyruvate (R02320, EC 2.7.1.40). Catalysed by pyruvate kinase: pyk.
  2-Oxoglutarate <=> Succinyl-CoA. 2-Oxoglutarate + CoA + NAD+ <=> Succinyl-CoA + CO2 + NADH + H+ (R08549, EC 1.2.1.105). Catalysed by 2-oxoglutarate dehydrogenase E1 component: HUW51_12800; dihydrolipoyl dehydrogenase: lpdA; 2-oxoglutarate dehydrogenase E2 component (dihydrolipoamide succinyltransferase): HUW51_04100, odhB.
  D-Glutamate <=> D-Glutamine. D-Glutamine + H2O <=> D-Glutamate + Ammonia (R01579, EC 3.5.1.2). Catalysed by phosphoribosylformylglycinamidine synthase subunit PurQ / glutaminase: purQ.
  2-Hydroxy-6-oxoocta-2,4,7-trienoate <=> 3-Vinylcatechol. 3-Vinylcatechol + Oxygen <=> 2-Hydroxy-6-oxoocta-2,4,7-trienoate (R05404, EC 1.13.11.2). Catalysed by catechol 2,3-dioxygenase: HUW51_01970.
  2-Methylpropanoyl-CoA <=> 2-Methylprop-2-enoyl-CoA. 2-Methylpropanoyl-CoA + Acceptor <=> 2-Methylprop-2-enoyl-CoA + Reduced acceptor (R02661, EC 1.3.8.1). Catalysed by butyryl-CoA dehydrogenase: HUW51_10615.
  (S)-3-Hydroxyisobutyrate <=> (S)-Methylmalonate semialdehyde. (S)-3-Hydroxyisobutyrate + NAD+ <=> (S)-Methylmalonate semialdehyde + NADH + H+ (R05066, EC 1.1.1.31). Catalysed by 3-hydroxyisobutyrate dehydrogenase: HUW51_05335.
  2-Phenylacetamide <=> Phenylacetic acid. 2-Phenylacetamide + H2O <=> Phenylacetic acid + Ammonia (R02540, EC 3.5.1.4). Catalysed by amidase: HUW51_23410.
  Mandelonitrile <=> Prunasin. Prunasin + H2O <=> Mandelonitrile + D-Glucose (R02558, EC 3.2.1.21). Catalysed by beta-glucosidase: bglX (HUW51_13115); beta-glucosidase: HUW51_09165.
  Prunasin <=> Amygdalin. Prunasin + D-Glucose <=> Amygdalin + H2O (R02985, EC 3.2.1.21). Catalysed by beta-glucosidase: bglX; beta-glucosidase: HUW51_09165.
  Quercetin <=> Isoquercitrin. Isoquercitrin + H2O <=> Quercetin + beta-D-Glucose (R13065, EC 3.2.1.21). Catalysed by beta-glucosidase: bglX; beta-glucosidase: HUW51_09165.
  Itaconate <=> Itaconyl-CoA. ATP + Itaconate + CoA <=> ADP + Orthophosphate + Itaconyl-CoA (R02404, EC 6.2.1.5). Catalysed by succinyl-CoA synthetase alpha subunit: sucD; succinyl-CoA synthetase beta subunit: sucC.
  D-Ribulose 5-phosphate <=> D-Ribulose. ATP + D-Ribulose <=> ADP + D-Ribulose 5-phosphate (R01526, EC 2.7.1.16, 2.7.1.47). Catalysed by L-ribulokinase: HUW51_23135; D-ribulokinase: HUW51_05855.
  GTP <=> Guanosine 3'-diphosphate 5'-triphosphate. ATP + GTP <=> AMP + Guanosine 3'-diphosphate 5'-triphosphate (R00429, EC 2.7.6.5). Catalysed by GTP diphosphokinase / guanosine-3',5'-bis(diphosphate) 3'-diphosphatase: HUW51_01590.
  Guanosine 3'-diphosphate 5'-triphosphate <=> Guanosine 3',5'-bis(diphosphate). Guanosine 3'-diphosphate 5'-triphosphate + H2O <=> Guanosine 3',5'-bis(diphosphate) + Orthophosphate (R03409, EC 3.6.1.11, 3.6.1.40). Catalysed by exopolyphosphatase / guanosine-5'-triphosphate,3'-diphosphate pyrophosphatase: HUW51_03130, HUW51_09850.
  Guanosine 3',5'-bis(diphosphate) <=> GDP. Guanosine 3',5'-bis(diphosphate) + H2O <=> GDP + Diphosphate (R00336, EC 3.1.7.2). Catalysed by GTP diphosphokinase / guanosine-3',5'-bis(diphosphate) 3'-diphosphatase: HUW51_01590.
  GDP <=> GTP. GTP + Pyruvate <=> GDP + Phosphoenolpyruvate (R00430, EC 2.7.1.40). Catalysed by pyruvate kinase: pyk.
  GTP <=> 3',5'-Cyclic GMP. GTP <=> 3',5'-Cyclic GMP + Diphosphate (R00434, EC 4.6.1.1). Catalysed by adenylate cyclase: HUW51_17575.
  Guanine <=> GMP. GMP + Diphosphate <=> Guanine + 5-Phospho-alpha-D-ribose 1-diphosphate (R01229, EC 2.4.2.8). Catalysed by hypoxanthine phosphoribosyltransferase: hpt (HUW51_14260).
  Xanthine <=> Xanthosine 5'-phosphate. Xanthosine 5'-phosphate + Diphosphate <=> Xanthine + 5-Phospho-alpha-D-ribose 1-diphosphate (R02142, EC 2.4.2.8). Catalysed by hypoxanthine phosphoribosyltransferase: hpt.
  Xanthosine 5'-phosphate <=> Xanthosine. Xanthosine 5'-phosphate + H2O <=> Xanthosine + Orthophosphate (R02719, EC 3.1.3.5). Catalysed by 5'-nucleotidase: HUW51_03815, HUW51_11305; 5'/3'-nucleotidase: surE.
  Xanthosine <=> Xanthine. Xanthosine + Orthophosphate <=> Xanthine + alpha-D-Ribose 1-phosphate (R02297, EC 2.4.2.1). Catalysed by purine-nucleoside phosphorylase: HUW51_02270; purine/pyrimidine-nucleoside phosphorylase: HUW51_06290.
  dGTP <=> dGMP. dGTP + H2O <=> dGMP + Diphosphate (R01855, EC 3.6.1.-). Catalysed by XTP/dITP diphosphohydrolase: HUW51_12205.
  Deoxyguanosine <=> dGMP. dGMP + H2O <=> Deoxyguanosine + Orthophosphate (R01968, EC 3.1.3.5, 3.1.3.89). Catalysed by 5'-nucleotidase: HUW51_03815, HUW51_11305; 5'/3'-nucleotidase: surE; 5'-nucleotidase: HUW51_17000.
  Deoxyguanosine <=> Guanine. Deoxyguanosine + Orthophosphate <=> Guanine + 2-Deoxy-D-ribose 1-phosphate (R01969, EC 2.4.2.1). Catalysed by purine-nucleoside phosphorylase: HUW51_02270.
  Dihydrofolate <=> Folate. Dihydrofolate + NAD+ <=> Folate + NADH + H+ (R02235, EC 1.5.1.3). Catalysed by dihydrofolate reductase: HUW51_19865.
  Folate <=> Tetrahydrofolate. Tetrahydrofolate + 2 NAD+ <=> Folate + 2 NADH + 2 H+ (R00937, EC 1.5.1.3). Catalysed by dihydrofolate reductase: HUW51_19865.
  Tetrahydrofolate <=> 10-Formyltetrahydrofolate. 10-Formyltetrahydrofolate + H2O <=> Formate + Tetrahydrofolate (R00944, EC 3.5.1.10). Catalysed by formyltetrahydrofolate deformylase: purU (HUW51_03485).
  Folinic acid <=> 5,10-Methenyltetrahydrofolate. ATP + Folinic acid + H+ <=> ADP + Orthophosphate + 5,10-Methenyltetrahydrofolate (R02301, EC 6.3.3.2). Catalysed by 5-formyltetrahydrofolate cyclo-ligase: HUW51_04670.
  Tetrahydrofolate <=> 10-Formyltetrahydrofolate. L-Methionyl-tRNA + 10-Formyltetrahydrofolate <=> Tetrahydrofolate + N-Formylmethionyl-tRNA (R03940, EC 2.1.2.9). Catalysed by methionyl-tRNA formyltransferase: HUW51_14165, HUW51_19870.
  Tetrahydrofolate <=> 5,10-Methenyltetrahydrofolate. 5'-Phosphoribosylglycinamide + 5,10-Methenyltetrahydrofolate + H2O <=> 5'-Phosphoribosyl-N-formylglycinamide + Tetrahydrofolate (R04326, EC 2.1.2.2). Catalysed by phosphoribosylglycinamide formyltransferase 1: purN.
  Folate <=> Tetrahydrofolate. Tetrahydrofolate + 2 NADP+ <=> Folate + 2 NADPH + 2 H+ (R00940, EC 1.5.1.3). Catalysed by dihydrofolate reductase: HUW51_19865.
  Dihydrofolate <=> Folate. Dihydrofolate + NADP+ <=> Folate + NADPH + H+ (R02236, EC 1.5.1.3). Catalysed by dihydrofolate reductase: HUW51_19865.
  L-Methionine <=> Methanethiol. O-Acetyl-L-homoserine + Methanethiol <=> L-Methionine + Acetate (R00651, EC 2.5.1.49). Catalysed by O-acetylhomoserine (thiol)-lyase: HUW51_09510.
  Thiosulfate <=> Sulfite. Thiosulfate + Cyanide ion <=> Sulfite + Thiocyanate (R01931, EC 2.8.1.1). Catalysed by thiosulfate/3-mercaptopyruvate sulfurtransferase: HUW51_16455.
  Sulfite <=> Sulfate. Sulfite + H2O + 2 Ferricytochrome c <=> Sulfate + 2 Ferrocytochrome c + 2 H+ (R00528, EC 1.8.2.1). Catalysed by sulfite dehydrogenase (cytochrome) subunit A: HUW51_09720.
  AMP <=> Adenine. AMP + H2O <=> Adenine + D-Ribose 5-phosphate (R00182, EC 3.2.2.4). Catalysed by AMP nucleosidase: HUW51_23045.
  Adenosine <=> Adenine. Adenosine + Orthophosphate <=> Adenine + alpha-D-Ribose 1-phosphate (R01561, EC 2.4.2.1). Catalysed by purine-nucleoside phosphorylase: HUW51_02270; purine/pyrimidine-nucleoside phosphorylase: HUW51_06290.
  ATP <=> 3',5'-Cyclic AMP. ATP <=> 3',5'-Cyclic AMP + Diphosphate (R00089, EC 4.6.1.1). Catalysed by adenylate cyclase: HUW51_17575.
  3',5'-Cyclic AMP <=> AMP. 3',5'-Cyclic AMP + H2O <=> AMP (R00191, EC 3.1.4.53). Catalysed by 3',5'-cyclic-AMP phosphodiesterase: HUW51_15505.
  dATP <=> dADP. dATP + Pyruvate <=> dADP + Phosphoenolpyruvate (R01138, EC 2.7.1.40). Catalysed by pyruvate kinase: pyk.
  dADP <=> dAMP. ATP + dAMP <=> ADP + dADP (R01547, EC 2.7.4.3). Catalysed by adenylate kinase: HUW51_14265.
  dAMP <=> Deoxyadenosine. dAMP + H2O <=> Deoxyadenosine + Orthophosphate (R02088, EC 3.1.3.5, 3.1.3.89). Catalysed by 5'-nucleotidase: HUW51_03815, HUW51_11305; 5'/3'-nucleotidase: surE; 5'-nucleotidase: HUW51_17000.
  Deoxyadenosine <=> Adenine. Deoxyadenosine + Orthophosphate <=> Adenine + 2-Deoxy-D-ribose 1-phosphate (R02557, EC 2.4.2.1). Catalysed by purine-nucleoside phosphorylase: HUW51_02270.
  dAMP <=> Deoxyadenosine. ATP + Deoxyadenosine <=> ADP + dAMP (R02089, EC 2.7.1.76). Catalysed by deoxyadenosine/deoxycytidine kinase: HUW51_03515.
  L-Methionine <=> L-Methionine S-oxide. L-Methionine + Thioredoxin disulfide + H2O <=> L-Methionine S-oxide + Thioredoxin (R02025, EC 1.8.4.14). Catalysed by L-methionine (R)-S-oxide reductase: HUW51_22765.
  Cob(I)yrinate a,c diamide <=> Adenosyl cobyrinate a,c diamide. Cob(I)yrinate a,c diamide + ATP <=> Adenosyl cobyrinate a,c diamide + Triphosphate (R05220, EC 2.5.1.17). Catalysed by cob(I)alamin adenosyltransferase: HUW51_13510.
  Hypoxanthine <=> Adenine. Adenine + H2O <=> Hypoxanthine + Ammonia (R01244, EC 3.5.4.2). Catalysed by adenine deaminase: ade (HUW51_14430).
  Hypoxanthine <=> Deoxyinosine. Deoxyinosine + Orthophosphate <=> Hypoxanthine + 2-Deoxy-D-ribose 1-phosphate (R02748, EC 2.4.2.1). Catalysed by purine-nucleoside phosphorylase: HUW51_02270.
  IMP <=> Hypoxanthine. IMP + Diphosphate <=> Hypoxanthine + 5-Phospho-alpha-D-ribose 1-diphosphate (R01132, EC 2.4.2.8). Catalysed by hypoxanthine phosphoribosyltransferase: hpt.
  Dimethylallyl diphosphate <=> tRNA containing 6-isopentenyladenosine. Dimethylallyl diphosphate + tRNA adenine <=> Diphosphate + tRNA containing 6-isopentenyladenosine (R01122, EC 2.5.1.75). Catalysed by tRNA dimethylallyltransferase: miaA (HUW51_12980).
  3-Methyl-2-oxobutanoic acid <=> L-Valine. L-Valine + Pyruvate <=> 3-Methyl-2-oxobutanoic acid + L-Alanine (R01215, EC 2.6.1.66). Catalysed by alanine-synthesizing transaminase: HUW51_07855.
  3-Methyl-2-oxobutanoic acid <=> [Dihydrolipoyllysine-residue (2-methylpropanoyl)transferase] S-(2-methylpropanoyl)dihydrolipoyllysine. 3-Methyl-2-oxobutanoic acid + Enzyme N6-(lipoyl)lysine <=> [Dihydrolipoyllysine-residue (2-methylpropanoyl)transferase] S-(2-methylpropanoyl)dihydrolipoyllysine + CO2 (R01701, EC 1.2.4.4). Catalysed by 2-oxoisovalerate dehydrogenase E1 component: HUW51_02955.
  2-Oxobutanoate <=> 2-(alpha-Hydroxypropyl)thiamine diphosphate. 2-Oxobutanoate + Thiamin diphosphate <=> 2-(alpha-Hydroxypropyl)thiamine diphosphate + CO2 (R10996, EC 1.2.4.4). Catalysed by 2-oxoisovalerate dehydrogenase E1 component: HUW51_02955.
